A KEGG organism pathway
Organism: Arthrobacter sp. FB24 (Prokaryotes > Bacteria > Actinomycetota > Arthrobacter)
The steps and any description are KEGG's general ones. This genome's genes are matched to them by orthology.

Reaction sequence 1 (genes listed for only part of it)
(1) Catechol => cis,cis-Muconate. Catechol + Oxygen <=> cis,cis-Muconate (R00817, EC 1.13.11.1). Catalysed by catechol 1,2-dioxygenase: Arth_1933.
(2) cis,cis-Muconate => (S)-5-Oxo-2,5-dihydrofuran-2-acetate. Reaction R06989. No gene is listed for this step.
(3) (S)-5-Oxo-2,5-dihydrofuran-2-acetate <=> 2-Oxo-2,3-dihydrofuran-5-acetate (R06990, EC 5.3.3.4). Catalysed by muconolactone D-isomerase: Arth_1932.
(4) 2-Oxo-2,3-dihydrofuran-5-acetate => 3-Oxoadipate. 2-Oxo-2,3-dihydrofuran-5-acetate + H2O <=> 3-Oxoadipate (R02991, EC 3.1.1.24). Catalysed by 3-oxoadipate enol-lactonase: Arth_4075.

Further reactions
* Catechol => 2-Hydroxymuconate semialdehyde. Catechol + Oxygen <=> 2-Hydroxymuconate semialdehyde (R00816, EC 1.13.11.2). Catalysed by catechol 2,3-dioxygenase: Arth_2485.
* 4-Methylcatechol => 2-Hydroxy-5-methyl-cis,cis-muconic semialdehyde. 4-Methylcatechol + Oxygen <=> 2-Hydroxy-5-methyl-cis,cis-muconic semialdehyde (R05295, EC 1.13.11.2). Catalysed by catechol 2,3-dioxygenase: Arth_2485.
* trans-Cinnamate => cis-3-(3-Carboxyethenyl)-3,5-cyclohexadiene-1,2-diol. trans-Cinnamate + Oxygen + NADH + H+ <=> cis-3-(3-Carboxyethenyl)-3,5-cyclohexadiene-1,2-diol + NAD+ (R06783, EC 1.14.12.19). Catalysed by 3-phenylpropionate/trans-cinnamate dioxygenase ferredoxin reductase component: Arth_1249, Arth_1999, Arth_2728, Arth_4367; 3-phenylpropionate/trans-cinnamate dioxygenase ferredoxin component: Arth_2105.
* 2-Hydroxy-5-carboxymethylmuconate semialdehyde => 5-Carboxymethyl-2-hydroxymuconate. 2-Hydroxy-5-carboxymethylmuconate semialdehyde + NAD+ + H2O <=> 5-Carboxymethyl-2-hydroxymuconate + NADH + H+ (R04418, EC 1.1.1.312, 1.2.1.60). Catalysed by 5-carboxymethyl-2-hydroxymuconic-semialdehyde dehydrogenase: Arth_3522; 2-hydroxy-4-carboxymuconate semialdehyde hemiacetal dehydrogenase: Arth_4372.
* 2-Hydroxycyclohexane-1-carbonyl-CoA => 2-Oxocyclohexane-1-carbonyl-CoA. 2-Hydroxycyclohexane-1-carbonyl-CoA + NAD+ <=> 2-Oxocyclohexane-1-carbonyl-CoA + NADH + H+ (R05582, EC 1.1.1.-). Catalysed by 2-hydroxycyclohexanecarboxyl-CoA dehydrogenase: Arth_3954.
* 4-Methylcatechol => 3-Methyl-cis,cis-hexadienedioate. 4-Methylcatechol + Oxygen <=> 3-Methyl-cis,cis-hexadienedioate (R05299, EC 1.13.11.1). Catalysed by catechol 1,2-dioxygenase: Arth_1933.
* 3,4-Dihydroxybenzoate => 3-Carboxy-cis,cis-muconate. 3,4-Dihydroxybenzoate + Oxygen <=> 3-Carboxy-cis,cis-muconate (R01631, EC 1.13.11.3). Catalysed by protocatechuate 3,4-dioxygenase, alpha subunit: Arth_4077; protocatechuate 3,4-dioxygenase, beta subunit: Arth_4078.
* 3-Carboxy-cis,cis-muconate => 2-Carboxy-2,5-dihydro-5-oxofuran-2-acetate. 2-Carboxy-2,5-dihydro-5-oxofuran-2-acetate <=> 3-Carboxy-cis,cis-muconate (R03307, EC 5.5.1.2). Catalysed by 3-carboxy-cis,cis-muconate cycloisomerase: Arth_4076.
* 2-Carboxy-2,5-dihydro-5-oxofuran-2-acetate => 2-Oxo-2,3-dihydrofuran-5-acetate. 2-Carboxy-2,5-dihydro-5-oxofuran-2-acetate <=> 2-Oxo-2,3-dihydrofuran-5-acetate + CO2 (R03470, EC 4.1.1.44). Catalysed by 4-carboxymuconolactone decarboxylase: Arth_4074.
* 4-Hydroxybenzoate => 3,4-Dihydroxybenzoate. 4-Hydroxybenzoate + Oxygen + NADPH + H+ <=> 3,4-Dihydroxybenzoate + NADP+ + H2O (R01298, EC 1.14.13.2). Catalysed by p-hydroxybenzoate 3-monooxygenase: Arth_4043.
* 2,3-Dihydroxytoluene => 2-Hydroxy-6-keto-2,4-heptadienoate. 2,3-Dihydroxytoluene + Oxygen <=> 2-Hydroxy-6-keto-2,4-heptadienoate (R04089, EC 1.13.11.2). Catalysed by catechol 2,3-dioxygenase: Arth_2485.
* 2-Hydroxy-5-carboxymethylmuconate semialdehyde => 5-Carboxymethyl-2-hydroxymuconate. 2-Hydroxy-5-carboxymethylmuconate semialdehyde + NADP+ + H2O <=> 5-Carboxymethyl-2-hydroxymuconate + NADPH + H+ (R04419, EC 1.1.1.312). Catalysed by 2-hydroxy-4-carboxymuconate semialdehyde hemiacetal dehydrogenase: Arth_4372.
* Adipate semialdehyde => Adipate. Adipate semialdehyde + NADP+ + H2O <=> Adipate + NADPH + H+ (R05099, EC 1.2.1.4). Catalysed by NADP-dependent aldehyde dehydrogenase: Arth_3335.
* 4-Hydroxyphenylacetate => 3,4-Dihydroxyphenylacetate. 4-Hydroxyphenylacetate + Oxygen + NADH + H+ <=> 3,4-Dihydroxyphenylacetate + NAD+ + H2O (R02698, EC 1.14.14.9). Catalysed by 4-hydroxyphenylacetate 3-monooxygenase: Arth_1935, Arth_2569.
* 3-Vinylcatechol => 2-Hydroxy-6-oxoocta-2,4,7-trienoate. 3-Vinylcatechol + Oxygen <=> 2-Hydroxy-6-oxoocta-2,4,7-trienoate (R05404, EC 1.13.11.2). Catalysed by catechol 2,3-dioxygenase: Arth_2485.
* 2,4-Dichlorophenol => 3,5-Dichlorocatechol. 2,4-Dichlorophenol + Oxygen + NADPH + H+ <=> 3,5-Dichlorocatechol + NADP+ + H2O (R03997, EC 1.14.13.20). Catalysed by 2,4-dichlorophenol 6-monooxygenase: Arth_1929.
* 2-Chloromaleylacetate => 2-Maleylacetate. 2-Chloromaleylacetate + NADH <=> 2-Maleylacetate + NAD+ + Cl- (R05355, EC 1.3.1.32). Catalysed by maleylacetate reductase: Arth_1936.
* 4-Chlorophenol => 4-Chlorocatechol. 4-Chlorophenol + Oxygen + NADPH + H+ <=> 4-Chlorocatechol + NADP+ + H2O (R05441, EC 1.14.13.20). Catalysed by 2,4-dichlorophenol 6-monooxygenase: Arth_1929.
* Phenylpropanoate => cis-3-(Carboxy-ethyl)-3,5-cyclo-hexadiene-1,2-diol. Phenylpropanoate + Oxygen + NADH + H+ <=> cis-3-(Carboxy-ethyl)-3,5-cyclo-hexadiene-1,2-diol + NAD+ (R06782, EC 1.14.12.19). Catalysed by 3-phenylpropionate/trans-cinnamate dioxygenase ferredoxin reductase component: Arth_1249, Arth_1999, Arth_2728, Arth_4367; 3-phenylpropionate/trans-cinnamate dioxygenase ferredoxin component: Arth_2105.
* 1-Hydroxymethylnaphthalene => 1-Naphthaldehyde. 1-Hydroxymethylnaphthalene + NAD+ <=> 1-Naphthaldehyde + NADH + H+ (R06917, EC 1.1.1.1). Catalysed by alcohol dehydrogenase, propanol-preferring: Arth_0343, Arth_1821, Arth_3087.
* (2-Naphthyl)methanol => 2-Naphthaldehyde. (2-Naphthyl)methanol + NAD+ <=> 2-Naphthaldehyde + NADH + H+ (R06927, EC 1.1.1.1). Catalysed by alcohol dehydrogenase, propanol-preferring: Arth_0343, Arth_1821, Arth_3087.
* 2-Bromomaleylacetate => 2-Maleylacetate. 2-Bromomaleylacetate + NADH + H+ <=> 2-Maleylacetate + NAD+ + Bromide (R07781, EC 1.3.1.32). Catalysed by maleylacetate reductase: Arth_1936.

Name of this pathway: Degradation of aromatic compounds - Arthrobacter sp. FB24
KEGG pathway art01220
Class: Pathway map
